Pyrimidine metabolism in Weissella koreensis KACC 15510
Subsystem of EMBL GEMs Weissella koreensis KACC 15510, a genome-scale metabolic model of Weissella koreensis KACC 15510. It holds 4 reactions and 3 genes.
The model file names no subsystems; reactions are grouped by the subsystem or pathway that their identifiers have in BiGG, VMH, KEGG or MetaCyc, so a group may be only a fragment of its pathway.

1. DCMP deaminase, EC 3.5.4.12
   DCMP + H+ + H2O ⇌ DUMP + Ammonium  (cytosol)
   Genes: WKK_RS03920

2. Pyrimidine-nucleoside phosphorylase (cytosine), EC 2.4.2.2
   Cytosine + Alpha-D-Ribose 1-phosphate → Cytidine + Phosphate  (cytosol)
   Genes: WKK_RS04280

3. ITP:cytidine 5'-phosphotransferase, EC 2.7.1.48
   Cytidine + ITP → CMP + H+ + IDP  (cytosol)
   Genes: udk

4. Uridine kinase (ITP:Uridine), EC 2.7.1.48
   ITP + Uridine → H+ + IDP + UMP  (cytosol)
   Genes: udk